Fatty acid biosynthesis (even-chain) in Homo sapiens
Subsystem of blankName (QuantitativeBiology/ai-hackathon-humangem), a genome-scale metabolic model of Homo sapiens. It holds 32 reactions and 6 genes.

reaction | equation | compartment | EC | gene rule | PMID
Acyl-[acyl-carrier-protein]:malonyl-[acyl-carrier-protein] C-acyltransferase (decarboxylating) | acetyl-[ACP] + H+ + malonyl-[ACP] => [ACP] + acetoacetyl-[ACP] + CO2 | cytosol | 2.3.1.85, 2.3.1.179 | OXSM or FASN | 11750882, 4452359, 6137188, 7567999, 7834997, 8962082
(3R)-3-hydroxybutanoyl-[acyl-carrier protein]:NADP+ oxidoreductase | acetoacetyl-[ACP] + H+ + NADPH => (R)-3-hydroxybutanoyl-[ACP] + NADP+ | cytosol | 2.3.1.85, 2.3.1.86, 1.1.1.100 | FASN | 11750882, 4452359, 6137188, 7567999, 7834997, 8962082
(3R)-3-hydroxybutanoyl-[acyl-carrier-protein] hydro-lyase | (R)-3-hydroxybutanoyl-[ACP] => but-2-enoyl-[ACP] + H2O | cytosol | 2.3.1.85, 4.2.1.59 | FASN | 6137188, 8962082
butyryl-[acp]:NADP+ trans-2-oxidoreductase | but-2-enoyl-[ACP] + H+ + NADPH => butyryl-[ACP] + NADP+ | cytosol | 2.1.3.85, 1.3.1.39 | PECR or MECR or FASN | -
butyryl-[acyl-carrier protein]:malonyl-[acyl-carrier-protein] C-acyltransferase (decarboxylating) | butyryl-[ACP] + H+ + malonyl-[ACP] => [ACP] + 3-oxohexanoyl-[ACP] + CO2 | cytosol | 2.3.1.85, 2.3.1.41, 2.3.1.179 | OXSM or FASN | 11750882, 4452359, 6137188, 7567999, 7834997, 8962082
(3R)-3-hydroxyhexanoyl-[acyl-carrier-protein]:NADP+ oxidoreductase | 3-oxohexanoyl-[ACP] + H+ + NADPH => D-3-hydroxyhexanoyl-[ACP] + NADP+ | cytosol | 2.3.1.85, 2.3.1.86, 1.1.1.100 | FASN | 11750882, 4452359, 6137188, 7567999, 7834997, 8962082
(3R)-3-hydroxybutanoyl-[acyl-carrier-protein] hydro-lyase | D-3-hydroxyhexanoyl-[ACP] => (2E)-hexenoyl-[ACP] + H2O | cytosol | 2.3.1.85, 4.2.1.59 | FASN | 7567999
hexanoyl-[acp]:NADP+ trans-2-oxidoreductase | (2E)-hexenoyl-[ACP] + H+ + NADPH => hexanoyl-[ACP] + NADP+ | cytosol | 2.3.1.85, 1.3.1.39 | FASN | 7567999
hexanoyl-[acyl-carrier protein]:malonyl-[acyl-carrier-protein] C-acyltransferase (decarboxylating) | H+ + hexanoyl-[ACP] + malonyl-[ACP] => [ACP] + 3-oxooctanoyl-[ACP] + CO2 | cytosol | 2.3.1.85, 2.3.1.41, 2.3.1.179 | OXSM or FASN | 11750882, 4452359, 6137188, 7567999, 7834997, 8962082
(3R)-3-hydroxyoctanoyl-[acyl-carrier-protein]:NADP+ oxidoreductase | 3-oxooctanoyl-[ACP] + H+ + NADPH => (R)-3-hydroxyoctanoyl-[ACP] + NADP+ | cytosol | 2.3.1.85, 2.3.1.86, 1.1.1.100 | FASN | 11750882, 4452359, 6137188, 7567999, 7834997, 8962082
(3R)-3-hydroxyoctanoyl-[acyl-carrier-protein] hydro-lyase | (R)-3-hydroxyoctanoyl-[ACP] => (2E)-octenoyl-[ACP] + H2O | cytosol | 2.3.1.85, 4.2.1.59 | FASN | 7567999
octanoyl-[acp]:NADP+ trans-2-oxidoreductase | (2E)-octenoyl-[ACP] + H+ + NADPH => NADP+ + octanoyl-[ACP] | cytosol | 2.3.1.85, 1.3.1.39 | FASN | 7567999
Octanoyl-[acyl-carrier protein]:malonyl-[acyl-carrier-protein] C-acyltransferase (decarboxylating) | H+ + malonyl-[ACP] + octanoyl-[ACP] => [ACP] + 3-oxodecanoyl-[ACP] + CO2 | cytosol | 2.3.1.85, 2.3.1.41, 2.3.1.179 | OXSM or FASN | 11750882, 4452359, 6137188, 7567999, 7834997, 8962082
(3R)-3-hydroxydecanoyl-[acyl-carrier-protein]:NADP+ oxidoreductase | 3-oxodecanoyl-[ACP] + H+ + NADPH => (R)-3-hydroxydecanoyl-[ACP] + NADP+ | cytosol | 2.3.1.85, 2.3.1.86, 1.1.1.100 | FASN | 11750882, 4452359, 6137188, 7567999, 7834997, 8962082
(3R)-3-hydroxydecanoyl-[acyl-carrier-protein] hydro-lyase | (R)-3-hydroxydecanoyl-[ACP] => (2E)-decenoyl-[ACP] + H2O | cytosol | 2.3.1.85, 4.2.1.59 | FASN | 7567999
decanoyl-[acp]:NADP+ trans-2-oxidoreductase | (2E)-decenoyl-[ACP] + H+ + NADPH => decanoyl-[ACP] + NADP+ | cytosol | 2.3.1.85, 1.3.1.39 | FASN | 7567999
Decanoyl-[acyl-carrier protein]:malonyl-[acyl-carrier-protein] C-acyltransferase (decarboxylating) | decanoyl-[ACP] + H+ + malonyl-[ACP] => [ACP] + 3-oxododecanoyl-[ACP] + CO2 | cytosol | 2.3.1.85, 2.3.1.41, 2.3.1.179 | OXSM or FASN | 11750882, 4452359, 6137188, 7567999, 7834997, 8962082
(3R)-3-hydroxydodecanoyl-[acyl-carrier-protein]:NADP+ oxidoreductase | 3-oxododecanoyl-[ACP] + H+ + NADPH => D-3-hydroxydodecanoyl-[ACP] + NADP+ | cytosol | 2.3.1.85, 2.3.1.86, 1.1.1.100 | FASN | 11750882, 4452359, 6137188, 7567999, 7834997, 8962082
(3R)-3-hydroxydodecanoyl-[acyl-carrier-protein] hydro-lyase | D-3-hydroxydodecanoyl-[ACP] => (2E)-dodecenoyl-[ACP] + H2O | cytosol | 2.3.1.85, 4.2.1.59 | FASN | 7567999
dodecanoyl-[acp]:NADP+ trans-2-oxidoreductase | (2E)-dodecenoyl-[ACP] + H+ + NADPH => dodecanoyl-[ACP] + NADP+ | cytosol | 2.3.1.85, 1.3.1.39 | FASN | 7567999
dodecanoyl-[acyl-carrier-protein]:malonyl-[acyl-carrier-protein] C-acyltransferase (decarboxylating) | dodecanoyl-[ACP] + H+ + malonyl-[ACP] => [ACP] + 3-oxotetradecanoyl-[ACP] + CO2 | cytosol | 2.3.1.85, 2.3.1.41, 2.3.1.179 | OXSM or FASN | 11750882, 4452359, 6137188, 7567999, 7834997, 8962082
(3R)-3-hydroxytetradecanoyl-[acyl-carrier-protein]:NADP+ oxidoreductase | 3-oxotetradecanoyl-[ACP] + H+ + NADPH <=> HMA + NADP+ | cytosol | 2.3.1.85, 2.3.1.86, 1.1.1.100 | FASN | 11750882, 4452359, 6137188, 7567999, 7834997, 8962082
(3R)-3-hydroxytetradecanoyl-[acyl-carrier-protein] hydro-lyase | HMA => (2E)-tetradecenoyl-[ACP] + H2O | cytosol | 2.3.1.85, 4.2.1.59 | FASN | 7567999
tetradecanoyl-[acp]:NADP+ trans-2-oxidoreductase | (2E)-tetradecenoyl-[ACP] + H+ + NADPH => NADP+ + tetradecanoyl-[ACP] | cytosol | 2.3.1.85, 1.3.1.39 | FASN | 7567999
Tetradecanoyl-[acyl-carrier protein]:malonyl-[acyl-carrier-protein] C-acyltransferase (decarboxylating) | H+ + malonyl-[ACP] + tetradecanoyl-[ACP] => [ACP] + 3-oxohexadecanoyl-[ACP] + CO2 | cytosol | 2.3.1.85, 2.3.1.41, 2.3.1.179 | OXSM or FASN | 11750882, 4452359, 6137188, 7567999, 7834997, 8962082
(3R)-3-hydroxypalmitoyl-[acyl-carrier-protein]:NADP+ oxidoreductase | 3-oxohexadecanoyl-[ACP] + H+ + NADPH => (R)-3-hydroxypalmitoyl-[ACP] + NADP+ | cytosol | 2.3.1.85, 2.3.1.86, 1.1.1.100 | FASN | 11750882, 4452359, 6137188, 7567999, 7834997, 8962082
(3R)-3-hydroxypalmitoyl-[acyl-carrier-protein] hydro-lyase | (R)-3-hydroxypalmitoyl-[ACP] => (2E)-hexadecenoyl-[ACP] + H2O | cytosol | 2.3.1.85, 4.2.1.59 | FASN | 7567999
hexadecanoyl-[acp]:NADP+ trans-2-oxidoreductase | (2E)-hexadecenoyl-[ACP] + H+ + NADPH => hexadecanoyl-[ACP] + NADP+ | cytosol | 2.3.1.85, 1.3.1.39 | FASN | 7567999
acetyl-CoA:carbon-dioxide ligase (ADP-forming) | acetyl-CoA + carboxybiotin-carboxyl-carrier => malonyl-CoA + apoC-lys_btn | mitochondria | 6.4.1.2 | ACACB | 10677481, 16721829, 17126822, 235695, 24055, 6116153, 6116159, 6116163, 6138355, 7732023, 9099716
MAR20112 | ATP + HCO3- + apoC-lys_btn => ADP + carboxybiotin-carboxyl-carrier + H+ + Pi | mitochondria | 6.4.1.2 | ACACB | 10677481, 16721829, 17126822, 235695, 24055, 6116153, 6116159, 6116163, 6138355, 7732023, 9099716
biotin-carboxyl-carrier-protein:carbon-dioxide ligase (ADP-forming) | apoC-lys_btn + ATP + HCO3- => ADP + carboxybiotin-carboxyl-carrier + H+ + Pi | cytosol | 6.3.4.14 | ACACA | -
carboxybiotin-carboxyl-carrier-protein:acetyl-CoA carboxytransferase | acetyl-CoA + carboxybiotin-carboxyl-carrier => apoC-lys_btn + malonyl-CoA | cytosol | 6.4.1.2 | ACACA | -